One subsystem of AGORA2 Staphylococcus epidermidis VCU127, a genome-scale metabolic model of Staphylococcus epidermidis VCU127, version 2.01: 10 reactions and 11 genes.

reaction | equation | compartment | EC | gene rule | PMID
(5-Glutamyl)-peptide:amino-acid 5-glutamyltransferase | L-3-Cyanoalanine + L-glutamate + H+ ⇌ gamma-Glutamyl-beta-cyanoalanine + H2O | cytosol | 2.3.2.2 | EQW00_RS02240 [WP_001832324.1] | -
(5-Glutamyl)-peptide:amino-acid 5-glutamyltransferase | L-3-Cyanoalanine + L-glutamate + 2 H+ → gamma-Glutamyl-3-aminopropiononitrile + CO2 + H2O | cytosol | 2.3.2.2 | EQW00_RS02240 [WP_001832324.1] | -
Alanyl Aminopeptidase (Cys-Gly) | L-cysteinylglycine + H2O → L-cysteine + Glycine | cytosol | 3.4.11.1, 3.4.11.2, 3.4.11.23, 3.4.13.-, 3.4.13.18 | (map [WP_002457092.1] or SEVCU127_RS00020) or SEVCU127_RS01105 or SEVCU127_RS05155 | -
Gamma-Glutamylcysteine Synthetase | ATP + L-cysteine + L-glutamate → ADP + gamma-L-Glutamyl-L-cysteine + H+ + phosphate | cytosol | 6.3.2.2 | - | -
Glutathione Synthetase | ATP + gamma-L-Glutamyl-L-cysteine + Glycine → ADP + Reduced glutathione + H+ + phosphate | cytosol | 6.3.2.3 | - | -
glutathione:NADP+ oxidoreductase (CoA-acylating) | CoA + Reduced glutathione + NADP+ ⇌ CoA-glutathione + NADPH | cytosol | - | SEVCU127_RS02890 or EQW00_RS09305 [WP_002456958.1] or EQW00_RS01930 [WP_001830662.1] | -
Glutathione: 15-HPETE oxidoreductase | 15(S)-HPETE(1-) + 2 Reduced glutathione ⇌ Oxidized glutathione + H2O + (15S)-15-Hydroxy-5,8,11-cis-13-trans-eicosatetraenoate | cytosol | - | EQW00_RS01785 [WP_002456708.1] or EQW00_RS07720 [WP_002456556.1] | -
Glutathione Peroxidase | 2 Reduced glutathione + Hydrogen peroxide → Oxidized glutathione + 2 H2O | cytosol | 1.11.1.9 | (EQW00_RS07720 [WP_002456556.1] or EQW00_RS01785 [WP_002456708.1]) or (EQW00_RS01785 [WP_002456708.1] or EQW00_RS07720 [WP_002456556.1]) | -
Gamma-glutamyltransferase | L-cysteinylglycine + L-glutamate → Reduced glutathione + H2O | cytosol | 2.3.2.2 | EQW00_RS02240 [WP_001832324.1] | -
trypanothione:hydroperoxide oxidoreductase | N1,N8-Bis(glutathionyl)spermidine + Hydroperoxide ⇌ H2O + ROH + Trypanothione disulfide | cytosol | - | bcp [WP_001830449.1] | -

Genes: EQW00_RS02240, map, SEVCU127_RS00020, SEVCU127_RS01105, SEVCU127_RS05155, SEVCU127_RS02890, EQW00_RS09305, EQW00_RS01930, EQW00_RS01785, EQW00_RS07720, bcp

Subsystem: Glutathione metabolism